Glyoxylate and dicarboxylate metabolism - Treponema pallidum subsp. pertenue CDC2
KEGG pathway tpc00630
Organism: Treponema pallidum subsp. pertenue CDC2 (Prokaryotes > Bacteria > Spirochaetota > Treponema)
Derived from the reference map by orthology, which does not show that the pathway is active here.
Class: Metabolism > Carbohydrate metabolism

Reactions
- 2-Phosphoglycolate => Glycolate. 2-Phosphoglycolate + H2O <=> Glycolate + Orthophosphate (R01334, EC 3.1.3.18). Catalysed by phosphoglycolate phosphatase: gph (TPECDC2_0554).
- Glycine => L-Serine. 5,10-Methylenetetrahydrofolate + Glycine + H2O <=> Tetrahydrofolate + L-Serine (R00945, EC 2.1.2.1). Catalysed by glycine hydroxymethyltransferase: glyA (TPECDC2_0329).
- 4-Hydroxy-2-oxoglutarate <=> Pyruvate + Glyoxylate (R00470, EC 4.1.3.42). Catalysed by 2-dehydro-3-deoxyphosphogluconate aldolase / (4S)-4-hydroxy-2-oxoglutarate aldolase: eda (TPECDC2_0568).
